iCTH667 (maranasgroup/iCTH669): Central Metabolism
Organism: an organism or community that the file does not name
3 reactions and 15 genes.
The model file names no subsystems; reactions are grouped by the subsystem or pathway that their identifiers have in BiGG, VMH, KEGG or MetaCyc, so a group may be only a fragment of its pathway.

- AMP_c + 2 H plus c + Phosphoenolpyruvate_c + PPi_c => ATP_c + Phosphate_c + Pyruvate_c in the cytosol. Pyruvate,phosphate dikinase. (EC 2.7.9.1, 2.7.9.2), encoded by CLO1313_RS04850_CDS_1.
- CoA_c + 2 Oxidizedferredoxin_c + Pyruvate_c => Acetyl CoA c + CO2_c + 2 Reducedferredoxin_c + H plus c in the cytosol. Pyruvate-ferredoxin oxidoreductase (EC 1.2.7.1, 1.2.7.-), encoded by CLO1313_RS00125_CDS_1 or CLO1313_RS01945_CDS_1 or CLO1313_RS03485_CDS_1 or CLO1313_RS00130_CDS_1 or CLO1313_RS01950_CDS_1 or CLO1313_RS00120_CDS_1 or CLO1313_RS01940_CDS_1 or CLO1313_RS00115_CDS_1 or CLO1313_RS01935_CDS_1 or CLO1313_RS06860_CDS_1 or CLO1313_RS06870_CDS_1.
- 3 Hydroxypropanal c + H plus c + NADH_c => 1 3 Propanediol c + NAD_c in the cytosol. 1,3-propanediol dehydrogenase (EC 1.1.1.202), encoded by CLO1313_RS09240_CDS_1 or CLO1313_RS00860_CDS_1 or CLO1313_RS10800_CDS_1.

Genes: CLO1313_RS04850_CDS_1, CLO1313_RS00125_CDS_1, CLO1313_RS01945_CDS_1, CLO1313_RS03485_CDS_1, CLO1313_RS00130_CDS_1, CLO1313_RS01950_CDS_1, CLO1313_RS00120_CDS_1, CLO1313_RS01940_CDS_1, CLO1313_RS00115_CDS_1, CLO1313_RS01935_CDS_1, CLO1313_RS06860_CDS_1, CLO1313_RS06870_CDS_1, CLO1313_RS09240_CDS_1, CLO1313_RS00860_CDS_1, CLO1313_RS10800_CDS_1